One subsystem of HOT1A3_carveme_annotations_gapfill_model_SEED_model (wosnat/HOT1A3-model), a genome-scale metabolic model of an organism or community that the file does not name: 5 reactions and 5 genes.
The model file names no subsystems; reactions are grouped by the subsystem or pathway that their identifiers have in BiGG, VMH, KEGG or MetaCyc, so a group may be only a fragment of its pathway.

- D-fructose-1-phosphate <-> Glycerone-phosphate + D-Glyceraldehyde in the cytosol_0. D-Fructose 1-phosphate D-glyceraldehyde-3-phosphate-lyase (EC 4.1.2.13), encoded by ACZ81_RS03955.
- L-Fuculose1-phosphate <-> Glycerone-phosphate + L-Lactaldehyde in the cytosol_0. L-Fuculose-1-phosphate lactaldehyde-lyase (EC 4.1.2.17), encoded by ACZ81_RS03225.
- D-mannose-6-phosphate <-> D-Mannose1-phosphate in the cytosol_0. D-Mannose 6-phosphate 1,6-phosphomutase (EC 5.4.2.8), encoded by ACZ81_RS09755 or ACZ81_RS17260.
- GTP + D-Mannose1-phosphate -> PPi + GDP-mannose in the cytosol_0. GTP:alpha-D-mannose-1-phosphate guanylyltransferase (EC 2.7.7.13), encoded by ACZ81_RS07965.
- GDP + D-Mannose1-phosphate -> Phosphate + GDP-mannose in the cytosol_0. GDP:D-mannose-1-phosphate guanylyltransferase (EC 2.7.7.22), encoded by ACZ81_RS07965.

Genes: ACZ81_RS03955, ACZ81_RS07965, ACZ81_RS03225, ACZ81_RS09755, ACZ81_RS17260

Subsystem: Fructose and mannose metabolism